Pathway: Metabolic pathways - Capillimicrobium parvum (part 6 of 7)
KEGG pathway sbae01100
Organism: Capillimicrobium parvum (Prokaryotes > Bacteria > Actinomycetota > Capillimicrobium)
The steps and any description are KEGG's general ones. This genome's genes are matched to them by orthology.

[Further reactions]
  1-(5'-Phosphoribosyl)-5-amino-4-imidazolecarboxamide <=> 5-Amino-4-imidazolecarboxyamide. 1-(5'-Phosphoribosyl)-5-amino-4-imidazolecarboxamide + Diphosphate <=> 5-Amino-4-imidazolecarboxyamide + 5-Phospho-alpha-D-ribose 1-diphosphate (R04378, EC 2.4.2.7). Catalysed by adenine phosphoribosyltransferase: apt.
  Hypoxanthine <=> Adenine. Adenine + H2O <=> Hypoxanthine + Ammonia (R01244, EC 3.5.4.2). Catalysed by adenine deaminase: ade (DSM104329_00167).
  Hypoxanthine <=> Deoxyinosine. Deoxyinosine + Orthophosphate <=> Hypoxanthine + 2-Deoxy-D-ribose 1-phosphate (R02748, EC 2.4.2.1). Catalysed by purine-nucleoside phosphorylase: deoD.
  IMP <=> Hypoxanthine. IMP + Diphosphate <=> Hypoxanthine + 5-Phospho-alpha-D-ribose 1-diphosphate (R01132, EC 2.4.2.8). Catalysed by hypoxanthine phosphoribosyltransferase: hpt.
  3-Methyl-2-oxobutanoic acid <=> L-Valine. L-Valine + H2O + NAD+ <=> 3-Methyl-2-oxobutanoic acid + Ammonia + NADH + H+ (R01434, EC 1.4.1.9). Catalysed by leucine dehydrogenase: ldh_2 (DSM104329_04601).
  (S)-3-Methyl-2-oxopentanoic acid <=> L-Isoleucine. L-Isoleucine + NAD+ + H2O <=> (S)-3-Methyl-2-oxopentanoic acid + Ammonia + NADH + H+ (R02196, EC 1.4.1.9). Catalysed by leucine dehydrogenase: ldh_2.
  D-Fructose 1-phosphate <=> Glycerone phosphate. D-Fructose 1-phosphate <=> Glycerone phosphate + D-Glyceraldehyde (R02568, EC 4.1.2.13). Catalysed by fructose-bisphosphate aldolase, class II: fba; fructose-bisphosphate aldolase, class I: fbaB.
  beta-D-Glucose <=> beta-D-Glucose 6-phosphate. ATP + beta-D-Glucose <=> ADP + beta-D-Glucose 6-phosphate (R01600, EC 2.7.1.2). Catalysed by glucokinase: glkA.
  CTP <=> CMP. CTP + H2O <=> CMP + Diphosphate (R00515, EC 3.6.1.-). Catalysed by nucleoside triphosphate pyrophosphatase: maf (DSM104329_03965).
  CMP <=> Cytidine. CMP + H2O <=> Cytidine + Orthophosphate (R00511, EC 3.1.3.5). Catalysed by 5'-nucleotidase: hdpA; 5'/3'-nucleotidase: surE.
  CDP <=> CMP. ATP + CMP <=> ADP + CDP (R00512, EC 2.7.4.25). Catalysed by CMP/dCMP kinase: cmk (DSM104329_02193).
  dCTP <=> dUTP. dCTP + H2O <=> dUTP + Ammonia (R02325, EC 3.5.4.13). Catalysed by dCTP deaminase: dcd (DSM104329_00498).
  dUDP <=> dUMP. ATP + dUMP <=> ADP + dUDP (R02098, EC 2.7.4.9). Catalysed by dTMP kinase: tmk.
  (S)-5-Amino-3-oxohexanoic acid <=> L-3-Aminobutyryl-CoA. (S)-5-Amino-3-oxohexanoic acid + Acetyl-CoA <=> L-3-Aminobutyryl-CoA + Acetoacetate (R10564, EC 2.3.1.247). Catalysed by 3-keto-5-aminohexanoate cleavage enzyme: kce_2 (DSM104329_02554), kce_3 (DSM104329_04556).
  Cadaverine <=> 5-Aminopentanal. Cadaverine + H2O + Oxygen <=> 5-Aminopentanal + Ammonia + Hydrogen peroxide (R06740, EC 1.4.3.21). Catalysed by primary-amine oxidase: maoII_1 (DSM104329_00195), maoI_1 (DSM104329_00918), maoII_2 (DSM104329_02390), maoII_3 (DSM104329_02419), maoI_2 (DSM104329_02795).
  L-Serine <=> Dehydroalanine. L-Serine <=> Dehydroalanine + H2O (R00590, EC 4.3.1.17). Catalysed by L-serine dehydratase: sdaA.
  L-Serine <=> L-Cysteine. L-Serine + Hydrogen sulfide <=> L-Cysteine + H2O (R00891, EC 4.2.1.22). Catalysed by cystathionine beta-synthase: cbs.
  L-Serine <=> 5,10-Methylenetetrahydromethanopterin. L-Serine + 5,6,7,8-Tetrahydromethanopterin <=> 5,10-Methylenetetrahydromethanopterin + Glycine + H2O (R09099, EC 2.1.2.1). Catalysed by glycine hydroxymethyltransferase: glyA1_1, glyA1_2.
  D-Glycerate <=> 2-Hydroxy-3-oxopropanoate. D-Glycerate + NAD+ <=> 2-Hydroxy-3-oxopropanoate + NADH + H+ (R01745, EC 1.1.1.60). Catalysed by 2-hydroxy-3-oxopropionate reductase: garR.
  D-Glycerate <=> 2-Hydroxy-3-oxopropanoate. D-Glycerate + NADP+ <=> 2-Hydroxy-3-oxopropanoate + NADPH + H+ (R01747, EC 1.1.1.60). Catalysed by 2-hydroxy-3-oxopropionate reductase: garR.
  Chitobiose <=> N-Acetyl-D-glucosamine. Chitobiose + H2O <=> 2 N-Acetyl-D-glucosamine (R00022, EC 3.2.1.52). Catalysed by beta-N-acetylhexosaminidase: nagZ_2 (DSM104329_02655).
  Heme <=> Heme O. Heme + H2O + trans,trans-Farnesyl diphosphate <=> Heme O + Diphosphate (R07411, EC 2.5.1.141). Catalysed by heme o synthase: ctaB (DSM104329_04067).
  Hydroxyproline <=> L-1-Pyrroline-3-hydroxy-5-carboxylate. Hydroxyproline + NAD+ <=> L-1-Pyrroline-3-hydroxy-5-carboxylate + NADH + H+ (R03291, EC 1.5.1.2). Catalysed by pyrroline-5-carboxylate reductase: proC.
  Hydroxyproline <=> L-1-Pyrroline-3-hydroxy-5-carboxylate. Hydroxyproline + NADP+ <=> L-1-Pyrroline-3-hydroxy-5-carboxylate + NADPH + H+ (R03293, EC 1.5.1.2). Catalysed by pyrroline-5-carboxylate reductase: proC.
  alpha-D-Ribose 1-phosphate <=> D-Ribose 5-phosphate (R01057, EC 5.4.2.7). Catalysed by phosphopentomutase: deoB (DSM104329_03505).
  UMP <=> UTP. UTP + H2O <=> UMP + Diphosphate (R00662, EC 3.6.1.-). Catalysed by nucleoside triphosphate pyrophosphatase: maf.
  UMP <=> Uridine. UMP + H2O <=> Uridine + Orthophosphate (R00963, EC 3.1.3.5). Catalysed by 5'-nucleotidase: hdpA; 5'/3'-nucleotidase: surE.
  UMP <=> Uracil. UMP + Diphosphate <=> Uracil + 5-Phospho-alpha-D-ribose 1-diphosphate (R00966, EC 2.4.2.9). Catalysed by uracil phosphoribosyltransferase: upp (DSM104329_04754); pyrimidine operon attenuation protein / uracil phosphoribosyltransferase: pyrR (DSM104329_03164).
  Thiamin diphosphate <=> Thiamin monophosphate. Thiamin diphosphate + H2O <=> Thiamin monophosphate + Orthophosphate (R00615, EC 3.6.1.-). Catalysed by ribosome biogenesis GTPase / thiamine phosphate phosphatase: rsgA.
  Thiamin diphosphate <=> Thiamin triphosphate. Thiamin diphosphate + ADP <=> Thiamin triphosphate + AMP (R11319, EC 2.7.4.3). Catalysed by adenylate kinase: adk.
  1-Phosphatidyl-D-myo-inositol <=> Inositol 1-phosphate. 1-Phosphatidyl-D-myo-inositol + H2O <=> Inositol 1-phosphate + 1,2-Diacyl-sn-glycerol (R03332, EC 3.1.4.3). Catalysed by phospholipase C: plcB (DSM104329_03665).
  Inositol 1-phosphate <=> myo-Inositol. Inositol 1-phosphate + H2O <=> myo-Inositol + Orthophosphate (R01185, EC 3.1.3.25). Catalysed by myo-inositol-1(or 4)-monophosphatase: suhB_1.
  4-Hydroxybenzoate <=> 4-Hydroxybenzaldehyde. 4-Hydroxybenzaldehyde + NAD+ + H2O <=> 4-Hydroxybenzoate + NADH + H+ (R01293, EC 1.2.1.28). Catalysed by benzaldehyde dehydrogenase (NAD): xylC.
  4-Hydroxybenzoate <=> 3,4-Dihydroxybenzoate. 4-Hydroxybenzoate + Oxygen + NADPH + H+ <=> 3,4-Dihydroxybenzoate + NADP+ + H2O (R01298, EC 1.14.13.2). Catalysed by p-hydroxybenzoate 3-monooxygenase: praI (DSM104329_00839).
  2-Polyprenyl-6-methoxy-1,4-benzoquinone <=> 2-Polyprenyl-3-methyl-6-methoxy-1,4-benzoquinone. 2-Polyprenyl-6-methoxy-1,4-benzoquinone + S-Adenosyl-L-methionine <=> 2-Polyprenyl-3-methyl-6-methoxy-1,4-benzoquinone + S-Adenosyl-L-homocysteine (R08774). Catalysed by demethylmenaquinone methyltransferase / 2-methoxy-6-polyprenyl-1,4-benzoquinol methylase: ubiE.
  Links Ubiquinol and Ubiquinone. 2 Ubiquinol + Oxygen + 4 H+ <=> 2 Ubiquinone + 2 H2O + 4 H+ (R11325, EC 7.1.1.7). Catalysed by cytochrome bd ubiquinol oxidase subunit I: ythA_1 (DSM104329_03229), ythA_2 (DSM104329_04220); cytochrome bd ubiquinol oxidase subunit II: ythB_1 (DSM104329_03230), ythB_2 (DSM104329_04221).
  meso-2,6-Diaminoheptanedioate <=> UDP-N-acetylmuramoyl-L-alanyl-gamma-D-glutamyl-meso-2,6-diaminopimelate. ATP + UDP-N-acetylmuramoyl-L-alanyl-D-glutamate + meso-2,6-Diaminoheptanedioate <=> ADP + Orthophosphate + UDP-N-acetylmuramoyl-L-alanyl-gamma-D-glutamyl-meso-2,6-diaminopimelate (R02788, EC 6.3.2.13). Catalysed by UDP-N-acetylmuramoyl-L-alanyl-D-glutamate--2,6-diaminopimelate ligase: murE (DSM104329_02140).
  UDP-N-acetylmuramoyl-L-alanyl-gamma-D-glutamyl-meso-2,6-diaminopimelate <=> UDP-N-acetylmuramoyl-L-alanyl-D-glutamyl-6-carboxy-L-lysyl-D-alanyl-D-alanine. ATP + UDP-N-acetylmuramoyl-L-alanyl-gamma-D-glutamyl-meso-2,6-diaminopimelate + D-Alanyl-D-alanine <=> ADP + Orthophosphate + UDP-N-acetylmuramoyl-L-alanyl-D-glutamyl-6-carboxy-L-lysyl-D-alanyl-D-alanine (R04617, EC 6.3.2.10). Catalysed by UDP-N-acetylmuramoyl-tripeptide--D-alanyl-D-alanine ligase: murF (DSM104329_02141).
  UDP-N-acetylmuramoyl-L-alanyl-D-glutamyl-6-carboxy-L-lysyl-D-alanyl-D-alanine <=> Undecaprenyl-diphospho-N-acetylmuramoyl-L-alanyl-D-glutamyl-meso-2,6-diaminopimeloyl-D-alanyl-D-alanine. UDP-N-acetylmuramoyl-L-alanyl-D-glutamyl-6-carboxy-L-lysyl-D-alanyl-D-alanine + di-trans,poly-cis-Undecaprenyl phosphate <=> UMP + Undecaprenyl-diphospho-N-acetylmuramoyl-L-alanyl-D-glutamyl-meso-2,6-diaminopimeloyl-D-alanyl-D-alanine (R05630, EC 2.7.8.13). Catalysed by phospho-N-acetylmuramoyl-pentapeptide-transferase: mraY (DSM104329_02142).
  Undecaprenyl-diphospho-N-acetylmuramoyl-L-alanyl-D-glutamyl-meso-2,6-diaminopimeloyl-D-alanyl-D-alanine <=> Undecaprenyl-diphospho-N-acetylmuramoyl-(N-acetylglucosamine)-L-alanyl-D-glutamyl-meso-2,6-diaminopimeloyl-D-alanyl-D-alanine. Undecaprenyl-diphospho-N-acetylmuramoyl-L-alanyl-D-glutamyl-meso-2,6-diaminopimeloyl-D-alanyl-D-alanine + UDP-N-acetyl-alpha-D-glucosamine <=> Undecaprenyl-diphospho-N-acetylmuramoyl-(N-acetylglucosamine)-L-alanyl-D-glutamyl-meso-2,6-diaminopimeloyl-D-alanyl-D-alanine + UDP (R05032, EC 2.4.1.227). Catalysed by UDP-N-acetylglucosamine--N-acetylmuramyl-(pentapeptide) pyrophosphoryl-undecaprenol N-acetylglucosamine transferase: murG (DSM104329_02144).
  Sucrose <=> D-Glucose + D-Fructose. Sucrose + H2O <=> D-Fructose + D-Glucose (R00801, EC 3.2.1.20). Catalysed by alpha-glucosidase: malL (DSM104329_05376).
  D-Glucose + ADP-glucose <=> alpha,alpha-Trehalose. ADP-glucose + D-Glucose <=> alpha,alpha-Trehalose + ADP (R08946, EC 2.4.1.245). Catalysed by trehalose synthase: treT_1 (DSM104329_02677), treT_2 (DSM104329_05713).
  alpha,alpha-Trehalose <=> D-Glucose. alpha,alpha-Trehalose + H2O <=> 2 D-Glucose (R00010, EC 3.2.1.28). Catalysed by alpha,alpha-trehalase: DSM104329_04216, DSM104329_04597.
  alpha,alpha-Trehalose <=> D-Glucose. alpha,alpha-Trehalose + Orthophosphate <=> D-Glucose + beta-D-Glucose 1-phosphate (R02727, EC 2.4.1.64). Catalysed by alpha,alpha-trehalose phosphorylase: DSM104329_02275.
  UDP-glucose <=> alpha,alpha'-Trehalose 6-phosphate. UDP-glucose + alpha-D-Glucose 6-phosphate <=> UDP + alpha,alpha'-Trehalose 6-phosphate (R02737, EC 2.4.1.15). Catalysed by trehalose 6-phosphate synthase: vldE (DSM104329_05714).
  Cellulose <=> Cellodextrin. Cellulose + H2O <=> Cellulose + Cellodextrin (R11307, EC 3.2.1.4). Catalysed by endoglucanase: engXCA (DSM104329_03921).
  Cellodextrin <=> Cellobiose (R11308, EC 3.2.1.4). Catalysed by endoglucanase: engXCA.
  UDP-glucose <=> alpha,alpha-Trehalose. UDP-glucose + D-Glucose <=> alpha,alpha-Trehalose + UDP (R11306, EC 2.4.1.245). Catalysed by trehalose synthase: treT_1, treT_2.
  D-Glucuronolactone <=> D-Glucarate. D-Glucuronolactone + NAD+ + 2 H2O <=> D-Glucarate + NADH + H+ (R02957, EC 1.2.1.3). Catalysed by aldehyde dehydrogenase (NAD+): styD_1.
  2,5-Dioxopentanoate <=> 2-Oxoglutarate. 2,5-Dioxopentanoate + NAD+ + H2O <=> 2-Oxoglutarate + NADH + H+ (R11768, EC 1.2.1.-). Catalysed by alpha-ketoglutaric semialdehyde dehydrogenase: gabD_2 (DSM104329_05383).
  O-Succinyl-L-homoserine <=> 2-Oxobutanoate. O-Succinyl-L-homoserine + H2O <=> 2-Oxobutanoate + Succinate + Ammonia (R00999, EC 2.5.1.48). Catalysed by cystathionine gamma-synthase: metB.
  O-Succinyl-L-homoserine <=> L-Homocysteine. O-Succinyl-L-homoserine + Hydrogen sulfide <=> L-Homocysteine + Succinate (R01288, EC 2.5.1.48). Catalysed by cystathionine gamma-synthase: metB.
  Indole-3-acetaldehyde <=> Indole-3-acetate. Indole-3-acetaldehyde + NAD+ + H2O <=> Indole-3-acetate + NADH + H+ (R02678, EC 1.2.1.3). Catalysed by aldehyde dehydrogenase (NAD+): styD_1.
  (Indol-3-yl)acetamide <=> Indole-3-acetate. (Indol-3-yl)acetamide + H2O <=> Indole-3-acetate + Ammonia (R03096, EC 3.5.1.4). Catalysed by amidase: amiB2, gatA_4, gatA_5, nylA.
  3-Indoleacetonitrile <=> Indole-3-acetate. 3-Indoleacetonitrile + 2 H2O <=> Indole-3-acetate + Ammonia (R03093, EC 3.5.5.1). Catalysed by nitrilase: nitA_2.
  3-Oxoadipate <=> 2-Maleylacetate. 3-Oxoadipate + NAD+ <=> 2-Maleylacetate + NADH + H+ (R02988, EC 1.3.1.32). Catalysed by maleylacetate reductase: linF.
  3-Oxoadipate <=> 2-Maleylacetate. 3-Oxoadipate + NADP+ <=> 2-Maleylacetate + NADPH + H+ (R02989, EC 1.3.1.32). Catalysed by maleylacetate reductase: linF.
  3,4-Dihydroxyphenylacetaldehyde <=> 3,4-Dihydroxyphenylacetate. 3,4-Dihydroxyphenylacetaldehyde + NAD+ + H2O <=> 3,4-Dihydroxyphenylacetate + NADH + H+ (R03300, EC 1.2.1.39). Catalysed by phenylacetaldehyde dehydrogenase: feaB, styD_2.
  L-Formylkynurenine <=> Formylanthranilate. L-Formylkynurenine + H2O <=> Formylanthranilate + L-Alanine (R03936, EC 3.7.1.3). Catalysed by kynureninase: kynU.
  Anthranilate <=> L-Kynurenine. L-Kynurenine + H2O <=> Anthranilate + L-Alanine (R00987, EC 3.7.1.3). Catalysed by kynureninase: kynU.
  3-Hydroxyanthranilate <=> Cinnavalininate. 2 3-Hydroxyanthranilate + 4 Oxygen <=> Cinnavalininate + 2 Superoxide + 2 Hydrogen peroxide + 2 H+ (R02670, EC 1.11.1.21). Catalysed by catalase-peroxidase: katG.
  Nicotinate D-ribonucleotide <=> Nicotinate. Nicotinate D-ribonucleotide + Diphosphate + ADP + Orthophosphate <=> Nicotinate + 5-Phospho-alpha-D-ribose 1-diphosphate + ATP + H2O + H+ (R01724, EC 6.3.4.21). Catalysed by nicotinate phosphoribosyltransferase: DSM104329_05661.
  Nicotinate <=> Nicotinamide. Nicotinamide + H2O <=> Nicotinate + Ammonia (R01268, EC 3.5.1.19). Catalysed by nicotinamidase/pyrazinamidase: pncA (DSM104329_02817).
  Nicotinate D-ribonucleotide <=> Deamino-NAD+. Deamino-NAD+ + H2O <=> AMP + Nicotinate D-ribonucleotide (R03004, EC 3.6.1.22). Catalysed by NAD+ diphosphatase: nudC_2 (DSM104329_05616).
  Nicotinate D-ribonucleotide <=> Nicotinate D-ribonucleoside. Nicotinate D-ribonucleotide + H2O <=> Nicotinate D-ribonucleoside + Orthophosphate (R03346, EC 3.1.3.5). Catalysed by 5'-nucleotidase: hdpA; 5'/3'-nucleotidase: surE.
  Nicotinate D-ribonucleoside <=> Nicotinate. Nicotinate D-ribonucleoside + Orthophosphate <=> Nicotinate + alpha-D-Ribose 1-phosphate + H+ (R02295, EC 2.4.2.1). Catalysed by purine-nucleoside phosphorylase: deoD.
  NAD+ <=> Nicotinamide. NAD+ + Histone N6-acetyl-L-lysine + H2O <=> Nicotinamide + Histone-L-lysine + O-Acetyl-ADP-ribose + H+ (R10633, EC 2.3.1.286). Catalysed by NAD-dependent protein deacetylase/lipoamidase: cobB (DSM104329_04377).
  NAD+ <=> Nicotinamide. NAD+ + Protein N6-acetyl-L-lysine + H2O <=> Nicotinamide + Protein lysine + O-Acetyl-ADP-ribose + H+ (R10634, EC 2.3.1.286). Catalysed by NAD-dependent protein deacetylase/lipoamidase: cobB.
  NAD+ <=> NADP+. NADPH + NAD+ + H+ <=> NADP+ + NADH + H+ (R13176, EC 7.1.1.1). Catalysed by proton-translocating NAD(P)+ transhydrogenase subunit alpha: pntAA (DSM104329_02076), DSM104329_02077; proton-translocating NAD(P)+ transhydrogenase subunit beta: pntB (DSM104329_02078).
  dGDP <=> dGTP. dGTP + Pyruvate <=> dGDP + Phosphoenolpyruvate (R01858, EC 2.7.1.40). Catalysed by pyruvate kinase: pyk.
  dGDP <=> dGMP. ATP + dGMP <=> ADP + dGDP (R02090, EC 2.7.4.8). Catalysed by guanylate kinase: gmk.
  dCDP <=> dCMP. ATP + dCMP <=> ADP + dCDP (R01665, EC 2.7.4.25). Catalysed by CMP/dCMP kinase: cmk.
  4-Methyl-2-oxopentanoate <=> L-Leucine. L-Leucine + H2O + NAD+ <=> 4-Methyl-2-oxopentanoate + Ammonia + NADH + H+ (R01088, EC 1.4.1.9). Catalysed by leucine dehydrogenase: ldh_2.
  L-Alanine <=> Pyruvate. L-Alanine + NAD+ + H2O <=> Pyruvate + Ammonia + NADH + H+ (R00396, EC 1.4.1.1). Catalysed by alanine dehydrogenase: ald_2 (DSM104329_00890), ald_3 (DSM104329_04700); alanine dehydrogenase: ala_1 (DSM104329_05304).
  2,3-Dihydroxytoluene <=> 2-Hydroxy-6-keto-2,4-heptadienoate. 2,3-Dihydroxytoluene + Oxygen <=> 2-Hydroxy-6-keto-2,4-heptadienoate (R04089, EC 1.13.11.2). Catalysed by catechol 2,3-dioxygenase: catE_1, catE_2.
  Formate <=> CO2. Formate + NAD+ <=> H+ + CO2 + NADH (R00519, EC 1.17.1.9). Catalysed by formate dehydrogenase major subunit: fdhF (DSM104329_00686), napA_1 (DSM104329_01142), fdoG (DSM104329_04778); formate dehydrogenase iron-sulfur subunit: fdnH (DSM104329_04777).
  4-Guanidinobutanamide <=> 4-Guanidinobutanoate. 4-Guanidinobutanamide + H2O <=> 4-Guanidinobutanoate + Ammonia (R03180, EC 3.5.1.4). Catalysed by amidase: amiB2, gatA_4, gatA_5, nylA.
  Indole <=> L-Tryptophan. L-Serine + Indole <=> L-Tryptophan + H2O (R00674, EC 4.2.1.20). Catalysed by tryptophan synthase alpha chain: trpA; tryptophan synthase beta chain: trpB_1; tryptophan synthase beta chain: trpB_2.
  D-Glucono-1,5-lactone <=> beta-D-Glucose. beta-D-Glucose + NAD+ <=> D-Glucono-1,5-lactone + NADH + H+ (R01520, EC 1.1.1.47). Catalysed by glucose 1-dehydrogenase: DSM104329_03591.
  D-Glucono-1,5-lactone <=> beta-D-Glucose. beta-D-Glucose + NADP+ <=> D-Glucono-1,5-lactone + NADPH + H+ (R01521, EC 1.1.1.47). Catalysed by glucose 1-dehydrogenase: DSM104329_03591.
  D-Gluconic acid <=> 6-Phospho-D-gluconate. ATP + D-Gluconic acid <=> ADP + 6-Phospho-D-gluconate (R01737, EC 2.7.1.12). Catalysed by gluconokinase: xylB_2 (DSM104329_00696).
  O-Phospho-L-serine <=> L-Cysteine. O-Phospho-L-serine + Hydrogen sulfide <=> L-Cysteine + Orthophosphate (R07274, EC 2.5.1.47). Catalysed by cysteine synthase: DSM104329_02471, cysK.
  Tryptamine <=> Indole-3-acetaldehyde. Tryptamine + H2O + Oxygen <=> Indole-3-acetaldehyde + Ammonia + Hydrogen peroxide (R02173, EC 1.4.3.4). Catalysed by monoamine oxidase: DSM104329_05364.
  dTTP <=> dTMP. dTTP + H2O <=> dTMP + Diphosphate (R11323, EC 3.6.1.-). Catalysed by nucleoside triphosphate pyrophosphatase: maf.
  Thymidine <=> dTMP. dTMP + H2O <=> Thymidine + Orthophosphate (R01569, EC 3.1.3.5). Catalysed by 5'-nucleotidase: hdpA; 5'/3'-nucleotidase: surE.
  Toluene <=> 4-Cresol. Toluene + NADH + H+ + Oxygen <=> 4-Cresol + NAD+ + H2O (R05666, EC 1.14.13.236). Catalysed by toluene monooxygenase system protein A: tmoA.
  7,8-Diaminononanoate <=> 8-Amino-7-(carboxyamino)nonanoate. 7,8-Diaminononanoate + CO2 <=> 8-Amino-7-(carboxyamino)nonanoate (R12933, EC 6.3.3.3). Catalysed by dethiobiotin synthetase: bioD.
  3-Hydroxypimeloyl-CoA <=> 3-Oxopimeloyl-CoA. 3-Hydroxypimeloyl-CoA + NAD+ <=> 3-Oxopimeloyl-CoA + NADH + H+ (R05305, EC 1.1.1.35). Catalysed by 3-hydroxyacyl-CoA dehydrogenase / enoyl-CoA hydratase / 3-hydroxybutyryl-CoA epimerase: fadJ_2.
  3-Oxopimeloyl-CoA <=> Glutaryl-CoA. 3-Oxopimeloyl-CoA + CoA <=> Glutaryl-CoA + Acetyl-CoA (R05586, EC 2.3.1.16). Catalysed by acetyl-CoA acyltransferase: thlA, DSM104329_02539.
  Biotin <=> Biotinyl-5'-AMP. ATP + Biotin <=> Diphosphate + Biotinyl-5'-AMP (R01074, EC 6.3.4.15). Catalysed by BirA family transcriptional regulator, biotin operon repressor / biotin---[acetyl-CoA-carboxylase] ligase: birA (DSM104329_05686).
  Biotinyl-5'-AMP <=> Holo-[carboxylase]. Biotinyl-5'-AMP + Apo-[carboxylase] <=> AMP + Holo-[carboxylase] (R05145, EC 6.3.4.15). Catalysed by BirA family transcriptional regulator, biotin operon repressor / biotin---[acetyl-CoA-carboxylase] ligase: birA.
  (S)-Allantoin <=> (R)(-)-Allantoin (R03925, EC 5.1.99.3). Catalysed by allantoin racemase: hyuE (DSM104329_00897).
  Allantoate <=> (S)-Ureidoglycine. Allantoate + H2O <=> (S)-Ureidoglycine + Ammonia + CO2 (R02423, EC 3.5.3.9). Catalysed by allantoate deiminase: pucF_2 (DSM104329_00906).
  Urea <=> Urea-1-carboxylate. ATP + Urea + HCO3- <=> ADP + Orthophosphate + Urea-1-carboxylate (R00774, EC 6.3.4.6). Catalysed by urea/guanidine carboxylase: DSM104329_02345, pxpB (DSM104329_02357).
  Urea <=> HCO3-. Urea + 2 H2O <=> HCO3- + 2 Ammonia (R13420, EC 3.5.1.5). Catalysed by urease subunit alpha: ureC (DSM104329_01117); urease subunit gamma: ureA1 (DSM104329_01115).
  HCO3- <=> CO2. HCO3- + H+ <=> CO2 + H2O (R10092, EC 4.2.1.1). Catalysed by carbonic anhydrase: mtcA1 (DSM104329_00858).
  alpha-Maltose 1-phosphate <=> Amylose. alpha-Maltose 1-phosphate + Amylose(n) <=> Orthophosphate + Amylose(n+2) (R09994, EC 2.4.99.16). Catalysed by starch synthase (maltosyl-transferring): glgE2 (DSM104329_03984).
  Starch <=> Dextrin. Starch <=> Dextrin + Maltose (R02112, EC 3.2.1.1). Catalysed by maltose alpha-D-glucosyltransferase / alpha-amylase: treS_1 (DSM104329_03983).
  Maltodextrin <=> Maltose. Maltodextrin + H2O <=> Maltose (R11262, EC 3.2.1.1). Catalysed by maltose alpha-D-glucosyltransferase / alpha-amylase: treS_1.
  Maltose <=> D-Glucose. Maltose + H2O <=> 2 D-Glucose (R00028, EC 3.2.1.20). Catalysed by alpha-glucosidase: malL.
  Maltose <=> alpha,alpha-Trehalose (R01557, EC 5.4.99.16). Catalysed by maltose alpha-D-glucosyltransferase / alpha-amylase: treS_1.
  Maltose <=> D-Glucose. Amylose + n D-Glucose <=> n Maltose (R05196, EC 2.4.1.25). Catalysed by 4-alpha-glucanotransferase: malQ.
  4a-Hydroxytetrahydrobiopterin <=> Dihydrobiopterin. 4a-Hydroxytetrahydrobiopterin <=> Dihydrobiopterin + H2O (R04734, EC 4.2.1.96). Catalysed by 4a-hydroxytetrahydrobiopterin dehydratase: DSM104329_04309.
  Tyramine <=> 4-Hydroxyphenylacetaldehyde. Tyramine + H2O + Oxygen <=> 4-Hydroxyphenylacetaldehyde + Ammonia + Hydrogen peroxide (R02382, EC 1.4.3.21, 1.4.3.4). Catalysed by monoamine oxidase: DSM104329_05364; primary-amine oxidase: maoII_1, maoI_1, maoII_2, maoII_3, maoI_2.
  1,3-Diaminopropane <=> 3-Aminopropanal. 1,3-Diaminopropane + Oxygen + H2O <=> 3-Aminopropanal + Ammonia + Hydrogen peroxide (R03139, EC 1.4.3.21). Catalysed by primary-amine oxidase: maoII_1, maoI_1, maoII_2, maoII_3, maoI_2.
  3-Dehydrosphinganine <=> Oxidized ceramide. 3-Dehydrosphinganine + Acyl-CoA <=> Oxidized ceramide + CoA (R13552, EC 2.3.1.-). Catalysed by bacterial ceramide synthase: yghO (DSM104329_04407).
  Reduced FMN <=> FMN. Reduced FMN + NADP+ <=> FMN + NADPH + H+ (R05706, EC 1.5.1.38). Catalysed by FMN reductase: DSM104329_01699.
  Formaldehyde <=> Formate. Formaldehyde + NAD+ + H2O <=> Formate + NADH + H+ (R00604, EC 1.2.1.46). Catalysed by glutathione-independent formaldehyde dehydrogenase: fdhA_1 (DSM104329_01152).
  S-(Hydroxymethyl)glutathione <=> S-Formylglutathione. S-(Hydroxymethyl)glutathione + NAD+ <=> S-Formylglutathione + NADH + H+ (R06983, EC 1.1.1.284). Catalysed by S-(hydroxymethyl)glutathione dehydrogenase / alcohol dehydrogenase: frmA.
  Methylamine <=> N-Methyl-L-glutamate. Methylamine + L-Glutamate <=> Ammonia + N-Methyl-L-glutamate (R01586, EC 2.1.1.21). Catalysed by methylamine---glutamate N-methyltransferase subunit A: purF_2 (DSM104329_00486); methylamine---glutamate N-methyltransferase subunit B: DSM104329_00487; methylamine---glutamate N-methyltransferase subunit C: fni (DSM104329_00488), gltA (DSM104329_00586).
  Dimethylamine <=> Methylamine. Dimethylamine + H2O + Electron-transferring flavoprotein <=> Methylamine + Formaldehyde + Reduced electron-transferring flavoprotein (R01588, EC 1.5.8.1). Catalysed by dimethylamine/trimethylamine dehydrogenase: tmd_1 (DSM104329_00584), tmd_2 (DSM104329_02421), tmd_3 (DSM104329_02427), tmd_4 (DSM104329_03741).
  Trimethylamine <=> Dimethylamine. Trimethylamine + H2O + Electron-transferring flavoprotein <=> Dimethylamine + Formaldehyde + Reduced electron-transferring flavoprotein (R02511, EC 1.5.8.2). Catalysed by dimethylamine/trimethylamine dehydrogenase: tmd_1, tmd_2, tmd_3, tmd_4.
  Molybdoenzyme molybdenum cofactor <=> Cytidylyl molybdenum cofactor. Molybdoenzyme molybdenum cofactor + CTP <=> Cytidylyl molybdenum cofactor + Diphosphate (R11582, EC 2.7.7.76). Catalysed by molybdenum cofactor cytidylyltransferase: glmU_2 (DSM104329_04547).
  Dopamine <=> 3,4-Dihydroxyphenylacetaldehyde. Dopamine + H2O + Oxygen <=> 3,4-Dihydroxyphenylacetaldehyde + Ammonia + Hydrogen peroxide (R04300, EC 1.4.3.21, 1.4.3.4). Catalysed by monoamine oxidase: DSM104329_05364; primary-amine oxidase: maoII_1, maoI_1, maoII_2, maoII_3, maoI_2.
  3-Methoxytyramine <=> 3-Methoxy-4-hydroxyphenylacetaldehyde. 3-Methoxytyramine + H2O + Oxygen <=> 3-Methoxy-4-hydroxyphenylacetaldehyde + Hydrogen peroxide + Ammonia (R04890, EC 1.4.3.4). Catalysed by monoamine oxidase: DSM104329_05364.
  5-Oxoproline <=> L-Glutamate. ATP + 5-Oxoproline + 2 H2O <=> ADP + Orthophosphate + L-Glutamate (R00251, EC 3.5.2.9). Catalysed by 5-oxoprolinase (ATP-hydrolysing) subunit A: pxpA (DSM104329_02353).
  Propanoate <=> Propanoyl-CoA. ATP + Propanoate + CoA <=> AMP + Diphosphate + Propanoyl-CoA (R00925, EC 6.2.1.1). Catalysed by acetyl-CoA synthetase: acsA_1, acsA_2, acsA_5.
  Propanoate <=> Propanoyl phosphate. ATP + Propanoate <=> ADP + Propanoyl phosphate (R01353, EC 2.7.2.1). Catalysed by acetate kinase: ackA.
  D-Tagatose 6-phosphate <=> D-Tagatose 1,6-bisphosphate. D-Tagatose 6-phosphate + ATP <=> D-Tagatose 1,6-bisphosphate + ADP (R03236, EC 2.7.1.11). Catalysed by ATP-dependent phosphofructokinase / diphosphate-dependent phosphofructokinase: pfp.
  myo-Inositol 4-phosphate <=> myo-Inositol. myo-Inositol 4-phosphate + H2O <=> myo-Inositol + Orthophosphate (R01186, EC 3.1.3.25). Catalysed by myo-inositol-1(or 4)-monophosphatase: suhB_1.
  Agmatine <=> N-Carbamoylputrescine. Agmatine + H2O <=> N-Carbamoylputrescine + Ammonia (R01416, EC 3.5.3.12). Catalysed by agmatine deiminase: aguA (DSM104329_01790).
  N-Carbamoylputrescine <=> Putrescine. N-Carbamoylputrescine + H2O <=> Putrescine + CO2 + Ammonia (R01152, EC 3.5.1.53). Catalysed by N-carbamoylputrescine amidase: DSM104329_01798.
  4-Aminobutyraldehyde <=> 4-Aminobutanoate. 4-Aminobutyraldehyde + NADP+ + H2O <=> 4-Aminobutanoate + NADPH + H+ (R01986, EC 1.2.1.3). Catalysed by aldehyde dehydrogenase (NAD+): styD_1.
  4-Aminobutyraldehyde <=> 4-Aminobutanoate. 4-Aminobutyraldehyde + NAD+ + H2O <=> 4-Aminobutanoate + NADH + H+ (R02549, EC 1.2.1.3). Catalysed by aldehyde dehydrogenase (NAD+): styD_1.
  N-Methylputrescine <=> 1-Methylpyrrolinium. N-Methylputrescine + Oxygen + H+ <=> 1-Methylpyrrolinium + Hydrogen peroxide + Ammonia (R04027, EC 1.4.3.21). Catalysed by primary-amine oxidase: maoII_1, maoI_1, maoII_2, maoII_3, maoI_2.
  L-Noradrenaline <=> 3,4-Dihydroxymandelaldehyde. L-Noradrenaline + H2O + Oxygen <=> 3,4-Dihydroxymandelaldehyde + Ammonia + Hydrogen peroxide (R02532, EC 1.4.3.4). Catalysed by monoamine oxidase: DSM104329_05364.
  3,4-Dihydroxymandelaldehyde <=> L-Adrenaline. L-Adrenaline + H2O + Oxygen <=> 3,4-Dihydroxymandelaldehyde + Methylamine + Hydrogen peroxide (R02919, EC 1.4.3.4). Catalysed by monoamine oxidase: DSM104329_05364.
  L-Metanephrine <=> 3-Methoxy-4-hydroxyphenylglycolaldehyde. L-Metanephrine + H2O + Oxygen <=> 3-Methoxy-4-hydroxyphenylglycolaldehyde + Hydrogen peroxide + Methylamine (R04894, EC 1.4.3.4). Catalysed by monoamine oxidase: DSM104329_05364.
  3,4-Dihydroxymandelaldehyde <=> 3,4-Dihydroxyphenylethyleneglycol. 3,4-Dihydroxyphenylethyleneglycol + NAD+ <=> 3,4-Dihydroxymandelaldehyde + NADH + H+ (R04880, EC 1.1.1.1). Catalysed by alcohol dehydrogenase: adhD; S-(hydroxymethyl)glutathione dehydrogenase / alcohol dehydrogenase: frmA; acetaldehyde dehydrogenase / alcohol dehydrogenase: adhE; alcohol dehydrogenase, propanol-preferring: adhT_2, adhA.
  L-Normetanephrine <=> 3-Methoxy-4-hydroxyphenylglycolaldehyde. L-Normetanephrine + H2O + Oxygen <=> 3-Methoxy-4-hydroxyphenylglycolaldehyde + Ammonia + Hydrogen peroxide (R04893, EC 1.4.3.4). Catalysed by monoamine oxidase: DSM104329_05364.
  Creatine <=> Sarcosine. Creatine + H2O <=> Sarcosine + Urea (R01566, EC 3.5.3.3). Catalysed by creatinase: DSM104329_01907.
  Creatinine <=> Creatine. Creatinine + H2O <=> Creatine (R01884, EC 3.5.2.10). Catalysed by creatinine amidohydrolase: mftE_1 (DSM104329_00248), crnA_1 (DSM104329_01905).
  N-Methylhydantoin <=> N-Carbamoylsarcosine. ATP + N-Methylhydantoin + 2 H2O <=> ADP + Orthophosphate + N-Carbamoylsarcosine (R03187, EC 3.5.2.14). Catalysed by N-methylhydantoinase A: apc3_1 (DSM104329_00021), apc3_2 (DSM104329_00210), apc3_3 (DSM104329_00219), DSM104329_00898, apc3_8 (DSM104329_01118), apc3_9 (DSM104329_01962), apc3_10 (DSM104329_02019), apc3_11 (DSM104329_02343), apc3_12 (DSM104329_02352), apc3_13 (DSM104329_02936), DSM104329_04120, apc3_16 (DSM104329_04731), apc3_18 (DSM104329_04742), apc3_19 (DSM104329_04861), apc3_20 (DSM104329_05434), apc3_21 (DSM104329_05530); N-methylhydantoinase B: DSM104329_00020, apc4_1 (DSM104329_00209), apc4_2 (DSM104329_00220), apc4_3 (DSM104329_00249), apc4_5 (DSM104329_00782), apc4_7 (DSM104329_00905), apc4_8 (DSM104329_01119), apc4_9 (DSM104329_01963), apc4_11 (DSM104329_02344), apc4_13 (DSM104329_02935), apc4_15 (DSM104329_03751), DSM104329_04121, DSM104329_04730, apc4_18 (DSM104329_04859), apc4_19 (DSM104329_04860), apc4_22 (DSM104329_05529), apc4_23 (DSM104329_05548), apc4_24 (DSM104329_05563), apc4_25 (DSM104329_05569).
  N-Carbamoylsarcosine <=> Sarcosine. N-Carbamoylsarcosine + H2O <=> Sarcosine + CO2 + Ammonia (R01563, EC 3.5.1.59). Catalysed by N-carbamoylsarcosine amidase: DSM104329_05539.
  L-Glutamate 5-semialdehyde <=> L-Glutamate. L-Glutamate 5-semialdehyde + NAD+ + H2O <=> L-Glutamate + NADH + H+ (R00245, EC 1.2.1.88). Catalysed by 1-pyrroline-5-carboxylate dehydrogenase: putC_1.
  Parapyruvate <=> Pyruvate. Parapyruvate <=> 2 Pyruvate (R00008, EC 4.1.3.17). Catalysed by 4-hydroxy-4-methyl-2-oxoglutarate aldolase: ligK_1 (DSM104329_00731).
  sn-Glycerol 3-phosphate <=> Glycerol. ATP + Glycerol <=> ADP + sn-Glycerol 3-phosphate (R00847, EC 2.7.1.30). Catalysed by glycerol kinase: glpK_2 (DSM104329_04582).
  sn-Glycerol 3-phosphate <=> Glycerone phosphate. sn-Glycerol 3-phosphate + FAD <=> Glycerone phosphate + FADH2 (R00848, EC 1.1.5.3). Catalysed by glycerol-3-phosphate dehydrogenase: glpD1 (DSM104329_03037).
  Acylglycerone phosphate <=> O-Alkylglycerone phosphate. Acylglycerone phosphate + Long-chain alcohol <=> O-Alkylglycerone phosphate + Long-chain acid anion (R04311, EC 2.5.1.26). Catalysed by alkyldihydroxyacetonephosphate synthase: DSM104329_00463, DSM104329_03038.
  N-Acetyl-D-glucosamine 6-phosphate <=> D-Glucosamine 6-phosphate. N-Acetyl-D-glucosamine 6-phosphate + H2O <=> D-Glucosamine 6-phosphate + Acetate (R02059, EC 3.5.1.25). Catalysed by N-acetylglucosamine-6-phosphate deacetylase: agaA (DSM104329_01170).
  N-Acetyl-D-glucosamine 6-phosphate <=> N-Acetyl-D-mannosamine 6-phosphate (R02087, EC 5.1.3.9). Catalysed by N-acylglucosamine-6-phosphate 2-epimerase: nanE (DSM104329_02710).
